AGORA 1.03 Paenibacillus graminis C4D1M: Thiamine metabolism
Organism: Paenibacillus graminis C4D1M
9 reactions and 10 genes.

1. 4-amino-5-hydroxymethyl-2-methylpyrimidine synthetase (AHMMPS)
   5-amino-1-(5-phospho-D-ribosyl)imidazole + H2O → 4-Amino-5-hydroxymethyl-2-methylpyrimidine + glycolaldehyde + 0.5 O2 + phosphate  (cytosol)
   Genes: g.1267.peg.5057

2. hydroxymethylpyrimidine kinase (ATP) (HMPK1), EC 2.7.1.49
   4-Amino-5-hydroxymethyl-2-methylpyrimidine + ATP → 4-Amino-2-methyl-5-phosphomethylpyrimidine + ADP + H+  (cytosol)
   Genes: g.1267.peg.668 or g.1267.peg.6889

3. phosphomethylpyrimidine kinase (PMPK), EC 2.7.4.7
   4-Amino-2-methyl-5-phosphomethylpyrimidine + ATP → 2-Methyl-4-amino-5-hydroxymethylpyrimidine diphosphate + ADP  (cytosol)
   Genes: g.1267.peg.6889 or g.1267.peg.668

4. thiamine-phosphate diphosphorylase (TMPPP), EC 2.5.1.3
   2-Methyl-4-amino-5-hydroxymethylpyrimidine diphosphate + 4-Methyl-5-(2-phosphoethyl)-thiazole + H+ → Diphosphate + Thiamin monophosphate  (cytosol)
   Genes: g.1267.peg.5752

5. thiamine-phosphate kinase (TMPK), EC 2.7.4.16
   ATP + Thiamin monophosphate → ADP + Thiamine diphosphate  (cytosol)
   Genes: g.1267.peg.4095

6. Glycine oxidase (GLYO)
   Glycine + O2 → Hydrogen peroxide + Iminoglycine  (cytosol)
   Genes: g.1267.peg.5295

7. GLYO1 (GLYO1i)
   Glycine + H2O + O2 → glyoxylate + Hydrogen peroxide + Ammonium  (cytosol)
   Genes: g.1267.peg.5295

8. thiazole phosphate synthesis (THZPSN)
   ATP + L-cysteine + 1-deoxy-D-xylulose 5-phosphate + L-tyrosine → 4-Hydroxy-benzyl alcohol + 4-Methyl-5-(2-phosphoethyl)-thiazole + L-alanine + AMP + CO2 + H2O + H+ + Diphosphate  (cytosol)
   Genes: unknown genes and (g.1267.peg.984 or g.1267.peg.4104) and g.1267.peg.5414 and g.1267.peg.5280 and unknown gene

9. Thiamin Pyrophosphokinase (Ec 2.7.6.2) (TMDPK)
   ATP + Thiamin → AMP + H+ + Thiamine diphosphate  (cytosol)
   Genes: unknown gene